One subsystem of BiGGr 562_46724, a genome-scale metabolic model of Escherichia coli (genome 562.46724): 128 reactions and 85 genes.
The model file names no subsystems; reactions are grouped by the subsystem or pathway that their identifiers have in BiGG, VMH, KEGG or MetaCyc, so a group may be only a fragment of its pathway.

1. Ap5A hydrolase, EC 3.6.1.61
   P(1),P(5)-bis(5'-adenosyl) pentaphosphate(5-) + H2O → ADP(3-) + ATP(4-) + 2 hydron  (cytosol)
   Genes: DOCAPOMN_04619

2. nucleoside-diphosphate kinase (ATP:dGDP), EC 2.7.4.6
   ATP(4-) + dGDP(3-) ⇌ ADP(3-) + dGTP(4-)  (cytosol)
   Genes: DOCAPOMN_04062 or DOCAPOMN_01327

3. nucleoside-diphosphate kinase (ATP:dUDP), EC 2.7.4.6
   ATP(4-) + dUDP(3-) ⇌ ADP(3-) + dUTP(4-)  (cytosol)
   Genes: DOCAPOMN_04062 or DOCAPOMN_01327

4. nucleoside-diphosphate kinase (ATP:dADP), EC 2.7.4.6
   ATP(4-) + dADP(3-) ⇌ ADP(3-) + dATP(4-)  (cytosol)
   Genes: DOCAPOMN_04062 or DOCAPOMN_01327

5. adentylate kinase (ITP)
   adenosine 5'-monophosphate(2-) + ITP(4-) ⇌ ADP(3-) + IDP(3-)  (cytosol)
   Genes: DOCAPOMN_04062

6. UMP kinase, EC 2.7.4.14, 2.7.4.22, 2.7.4.4
   ATP(4-) + uridine 5'-monophosphate(2-) ⇌ ADP(3-) + UDP(3-)  (cytosol)
   Genes: DOCAPOMN_03584 or DOCAPOMN_04449

7. nucleoside-diphosphate kinase (ATP:dCDP), EC 2.7.4.6
   ATP(4-) + dCDP(3-) ⇌ ADP(3-) + dCTP(4-)  (cytosol)
   Genes: DOCAPOMN_04062 or DOCAPOMN_01327

8. adenylate kinase, EC 2.7.4.3
   adenosine 5'-monophosphate(2-) + ATP(4-) ⇌ 2 ADP(3-)  (cytosol)
   Genes: DOCAPOMN_04062

9. nucleoside-diphosphate kinase (ATP:UDP), EC 2.7.4.6
   ATP(4-) + UDP(3-) ⇌ ADP(3-) + UTP(4-)  (cytosol)
   Genes: DOCAPOMN_04062 or DOCAPOMN_01327

10. nucleoside-diphosphate kinase (ATP:CDP), EC 2.7.4.6
   ATP(4-) + CDP(3-) ⇌ ADP(3-) + CTP(4-)  (cytosol)
   Genes: DOCAPOMN_01327 or DOCAPOMN_04062

11. nucleoside-diphosphate kinase (ATP:dTDP), EC 2.7.4.6
   ATP(4-) + dTDP(3-) ⇌ ADP(3-) + dTTP(4-)  (cytosol)
   Genes: DOCAPOMN_04062 or DOCAPOMN_01327

12. deoxyguanylate kinase (dGMP:ATP), EC 2.7.4.12, 2.7.4.13, 2.7.4.8
   ATP(4-) + 2'-deoxyguanosine 5'-monophosphate(2-) ⇌ ADP(3-) + dGDP(3-)  (cytosol)
   Genes: DOCAPOMN_00152

13. dTMP kinase, EC 2.7.4.12, 2.7.4.13, 2.7.4.9
   ATP(4-) + dTMP(2-) ⇌ ADP(3-) + dTDP(3-)  (cytosol)
   Genes: DOCAPOMN_03225

14. nucleoside-diphosphate kinase (ATP:GDP), EC 2.7.4.6
   ATP(4-) + GDP(3-) ⇌ ADP(3-) + GTP(4-)  (cytosol)
   Genes: DOCAPOMN_04062 or DOCAPOMN_01327

15. adentylate kinase (GTP), EC 2.7.4.10, 2.7.4.4
   adenosine 5'-monophosphate(2-) + GTP(4-) ⇌ ADP(3-) + GDP(3-)  (cytosol)
   Genes: DOCAPOMN_04062

16. cytidylate kinase (CMP), EC 2.7.4.14, 2.7.4.25
   ATP(4-) + cytidine 5'-monophosphate(2-) ⇌ ADP(3-) + CDP(3-)  (cytosol)
   Genes: DOCAPOMN_03584

17. cytidylate kinase (dCMP), EC 2.7.4.13, 2.7.4.14, 2.7.4.25
   ATP(4-) + 2'-deoxycytosine 5'-monophosphate(2-) ⇌ ADP(3-) + dCDP(3-)  (cytosol)
   Genes: DOCAPOMN_03584

18. guanylate kinase (GMP:ATP), EC 2.7.4.8
   ATP(4-) + guanosine 5'-monophosphate(2-) ⇌ ADP(3-) + GDP(3-)  (cytosol)
   Genes: DOCAPOMN_00152

19. deoxyadenylate kinase, EC 2.7.4.11, 2.7.4.13, 2.7.4.3
   ATP(4-) + 2'-deoxyadenosine 5'-monophosphate(2-) ⇌ ADP(3-) + dADP(3-)  (cytosol)
   Genes: DOCAPOMN_04062

20. nucleoside-diphosphatase (GDP), EC 3.6.1.42, 3.6.1.5, 3.6.1.6
   GDP(3-) + H2O → guanosine 5'-monophosphate(2-) + hydron + phosphate  (cytosol)
   Genes: DOCAPOMN_03107 or DOCAPOMN_00183

21. 5'-nucleotidase (GMP), EC 3.1.3.5
   guanosine 5'-monophosphate(2-) + H2O → guanosine + phosphate  (cytosol)
   Genes: DOCAPOMN_01096 or DOCAPOMN_00441 or DOCAPOMN_04346 or DOCAPOMN_03876

22. purine-nucleoside phosphorylase (Guanosine), EC 2.4.2.1, 2.4.2.15
   guanosine + phosphate ⇌ guanine + alpha-D-ribose 1-phosphate(2-)  (cytosol)
   Genes: DOCAPOMN_04688

23. guanine phosphoribosyltransferase, EC 2.4.2.22, 2.4.2.7, 2.4.2.8
   guanine + 5-O-phosphonato-alpha-D-ribofuranosyl diphosphate(5-) → guanosine 5'-monophosphate(2-) + diphosphate(3-)  (cytosol)
   Genes: DOCAPOMN_04547 or DOCAPOMN_04356

24. nicotinate-nucleotide adenylyltransferase, EC 2.7.7.1, 2.7.7.18
   ATP(4-) + hydron + nicotinate D-ribonucleotide(2-) ⇌ deamido-NAD(2-) + diphosphate(3-)  (cytosol)
   Genes: DOCAPOMN_03909

25. purine-nucleoside phosphorylase (Deoxyguanosine), EC 2.4.2.1, 2.4.2.4
   2'-deoxyguanosine + phosphate ⇌ 2-deoxy-alpha-D-ribose 1-phosphate(2-) + guanine  (cytosol)
   Genes: DOCAPOMN_04688

26. thymidine phosphorylase, EC 2.4.2.2, 2.4.2.4
   phosphate + thymidine ⇌ 2-deoxy-alpha-D-ribose 1-phosphate(2-) + thymine  (cytosol)
   Genes: DOCAPOMN_04690

27. purine-nucleoside phosphorylase (Deoxyinosine), EC 2.4.2.1, 2.4.2.4
   2'-deoxyinosine + phosphate ⇌ 2-deoxy-alpha-D-ribose 1-phosphate(2-) + hypoxanthine  (cytosol)
   Genes: DOCAPOMN_04688

28. hypoxanthine phosphoribosyltransferase (Hypoxanthine), EC 2.4.2.8
   hypoxanthine + 5-O-phosphonato-alpha-D-ribofuranosyl diphosphate(5-) → IMP(2-) + diphosphate(3-)  (cytosol)
   Genes: DOCAPOMN_04356 or DOCAPOMN_04547

29. 5'-nucleotidase (IMP), EC 3.1.3.5, 3.1.3.99
   H2O + IMP(2-) → inosine + phosphate  (cytosol)
   Genes: DOCAPOMN_01096 or DOCAPOMN_00441

30. purine-nucleoside phosphorylase (Inosine), EC 2.4.2.1, 2.4.2.15
   inosine + phosphate ⇌ hypoxanthine + alpha-D-ribose 1-phosphate(2-)  (cytosol)
   Genes: DOCAPOMN_04688

31. hypoxanthine dehydrogenase, EC 1.17.1.4
   H2O + hypoxanthine + NAD(1-) → hydron + NADH(2-) + 7H-xanthine  (cytosol)
   Genes: DOCAPOMN_00948 and DOCAPOMN_00947 and DOCAPOMN_00946

32. Adenosine deaminase, EC 3.5.4.4
   adenosine + H2O + hydron → inosine + ammonium  (cytosol)
   Genes: DOCAPOMN_02463

33. insosine kinase, EC 2.7.1.73
   ATP(4-) + inosine → ADP(3-) + hydron + IMP(2-)  (cytosol)
   Genes: DOCAPOMN_04059

34. Deoxyadenosine deaminase, EC 3.5.4.4
   2'-deoxyadenosine + H2O + hydron → 2'-deoxyinosine + ammonium  (cytosol)
   Genes: DOCAPOMN_02463

35. adenine deaminase, EC 3.5.4.2
   adenine + H2O + hydron → hypoxanthine + ammonium  (cytosol)
   Genes: DOCAPOMN_00079

36. cytidine deaminase, EC 3.5.4.5
   cytidine + H2O + hydron → ammonium + uridine  (cytosol)
   Genes: DOCAPOMN_01685

37. pyrimidine-nucleoside phosphorylase (uracil), EC 2.4.2.2, 2.4.2.3
   phosphate + uridine ⇌ alpha-D-ribose 1-phosphate(2-) + uracil  (cytosol)
   Genes: DOCAPOMN_05267

38. purine-nucleoside phosphorylase (Adenosine), EC 2.4.2.1
   adenosine + phosphate ⇌ adenine + alpha-D-ribose 1-phosphate(2-)  (cytosol)
   Genes: DOCAPOMN_04688

39. adenine phosphoribosyltransferase, EC 2.4.2.7, 2.4.2.8
   adenine + 5-O-phosphonato-alpha-D-ribofuranosyl diphosphate(5-) → adenosine 5'-monophosphate(2-) + diphosphate(3-)  (cytosol)
   Genes: DOCAPOMN_04067

40. 5'-nucleotidase (AMP), EC 3.1.3.5
   adenosine 5'-monophosphate(2-) + H2O → adenosine + phosphate  (cytosol)
   Genes: DOCAPOMN_01096 or DOCAPOMN_04346 or DOCAPOMN_00441 or DOCAPOMN_03876

41. adenosine kinase, EC 2.7.1.20, 2.7.1.74
   adenosine + ATP(4-) → ADP(3-) + adenosine 5'-monophosphate(2-) + hydron  (cytosol)
   Genes: DOCAPOMN_04062

42. AMP nucleosidase, EC 3.2.2.4
   adenosine 5'-monophosphate(2-) + H2O → adenine + D-ribofuranose 5-phosphate(2-)  (cytosol)
   Genes: DOCAPOMN_02013

43. deoxycytidine deaminase, EC 3.5.4.5
   2'-deoxycytidine + H2O + hydron → 2'-deoxyuridine + ammonium  (cytosol)
   Genes: DOCAPOMN_01685

44. deoxyuridine kinase (ATP:Deoxyuridine), EC 2.7.1.145, 2.7.1.21
   ATP(4-) + 2'-deoxyuridine → ADP(3-) + dUMP(2-) + hydron  (cytosol)
   Genes: DOCAPOMN_02987

45. thymidylate synthase, EC 2.1.1.45
   dUMP(2-) + (6R)-5,10-methylenetetrahydrofolate(2-) → dihydrofolate(2-) + dTMP(2-)  (cytosol)
   Genes: DOCAPOMN_01007

46. 5'-nucleotidase (dTMP), EC 3.1.3.35, 3.1.3.5, 3.1.3.89
   dTMP(2-) + H2O → phosphate + thymidine  (cytosol)
   Genes: DOCAPOMN_01096 or DOCAPOMN_04700 or DOCAPOMN_01542 or DOCAPOMN_04346

47. thymidine kinase (ATP:thymidine), EC 2.7.1.145, 2.7.1.21
   ATP(4-) + thymidine → ADP(3-) + dTMP(2-) + hydron  (cytosol)
   Genes: DOCAPOMN_02987

48. dCTP deaminase, EC 3.5.4.13
   dCTP(4-) + H2O + hydron → dUTP(4-) + ammonium  (cytosol)
   Genes: DOCAPOMN_01835

49. dUTP diphosphatase, EC 3.6.1.-, 3.6.1.23, 3.6.1.9
   dUTP(4-) + H2O → dUMP(2-) + hydron + diphosphate(3-)  (cytosol)
   Genes: DOCAPOMN_00160 or DOCAPOMN_01579

50. 5'-nucleotidase (dUMP), EC 3.1.3.5, 3.1.3.89
   dUMP(2-) + H2O → 2'-deoxyuridine + phosphate  (cytosol)
   Genes: DOCAPOMN_01096 or DOCAPOMN_04700 or DOCAPOMN_01542 or DOCAPOMN_04346

51. Cytosine deaminase, EC 3.5.4.1
   cytosine + H2O + hydron → ammonium + uracil  (cytosol)
   Genes: DOCAPOMN_04200

52. uracil phosphoribosyltransferase, EC 2.4.2.9
   5-O-phosphonato-alpha-D-ribofuranosyl diphosphate(5-) + uracil → diphosphate(3-) + uridine 5'-monophosphate(2-)  (cytosol)
   Genes: DOCAPOMN_01348

53. 5'-nucleotidase (UMP), EC 3.1.3.5
   H2O + uridine 5'-monophosphate(2-) → phosphate + uridine  (cytosol)
   Genes: DOCAPOMN_01096 or DOCAPOMN_04700 or DOCAPOMN_03876

54. uridine kinase (GTP:Uridine), EC 2.7.1.48
   GTP(4-) + uridine → GDP(3-) + hydron + uridine 5'-monophosphate(2-)  (cytosol)
   Genes: DOCAPOMN_01834

55. Pyruvate Kinase (Anaerobic, GTP forming), EC 2.7.1.40
   GDP(3-) + hydron + phosphonatoenolpyruvate → GTP(4-) + pyruvate  (cytosol)
   Genes: DOCAPOMN_02222

56. Nucleoside triphosphate tripolyhydrolase
   GTP(4-) + H2O → guanosine + triphosphate(4-)  (cytosol)
   Genes: DOCAPOMN_04458

57. guanosine kinase, EC 2.7.1.73
   ATP(4-) + guanosine → ADP(3-) + guanosine 5'-monophosphate(2-) + hydron  (cytosol)
   Genes: DOCAPOMN_04059

58. dihydrouracil dehydrogenase (NAD), EC 1.3.1.1
   5,6-dihydrouracil + NAD(1-) ⇌ hydron + NADH(2-) + uracil  (cytosol)
   Genes: DOCAPOMN_01681 and DOCAPOMN_01682

59. 3-aminoacrylate hydrolase, EC 3.5.1.-
   (Z)-3-aminoacrylate + H2O + hydron → 3-oxopropanoate + ammonium  (cytosol)
   Genes: DOCAPOMN_03422

60. malonic semialdehyde reductase, EC 1.1.1.-, 1.1.1.298
   hydron + 3-oxopropanoate + NADPH(4-) → 3-hydroxypropionate + NADP(3-)  (cytosol)
   Genes: DOCAPOMN_03423 or DOCAPOMN_02648

61. Pyruvate Kinase (Anaerobic, CTP forming), EC 2.7.1.40
   CDP(3-) + hydron + phosphonatoenolpyruvate → CTP(4-) + pyruvate  (cytosol)
   Genes: DOCAPOMN_02222

62. Nucleoside triphosphate pyrophosphorylase (ctp), EC 3.6.1.65, 3.6.1.8, 3.6.1.9
   CTP(4-) + H2O → cytidine 5'-monophosphate(2-) + hydron + diphosphate(3-)  (cytosol)
   Genes: DOCAPOMN_02324 or DOCAPOMN_01054

63. 5'-nucleotidase (CMP), EC 3.1.3.5, 3.1.3.91
   cytidine 5'-monophosphate(2-) + H2O → cytidine + phosphate  (cytosol)
   Genes: DOCAPOMN_01096 or DOCAPOMN_03876

64. cytidine kinase (ATP), EC 2.7.1.213, 2.7.1.48
   ATP(4-) + cytidine → ADP(3-) + cytidine 5'-monophosphate(2-) + hydron  (cytosol)
   Genes: DOCAPOMN_01834

65. CMP nucleosidase, EC 3.2.2.10
   cytidine 5'-monophosphate(2-) + H2O → cytosine + D-ribofuranose 5-phosphate(2-)  (cytosol)

66. Ap4A synthetase, EC 2.7.7
   2 ATP(4-) + hydron → P(1),P(4)-bis(5'-adenosyl) tetraphosphate(4-) + diphosphate(3-)  (cytosol)
   Genes: DOCAPOMN_04929

67. Ap4A hydrolase, EC 3.6.1.41
   P(1),P(4)-bis(5'-adenosyl) tetraphosphate(4-) + H2O → 2 ADP(3-) + 2 hydron  (cytosol)
   Genes: DOCAPOMN_04619

68. Pyruvate Kinase (Anaerobic, UTP forming), EC 2.7.1.40
   hydron + phosphonatoenolpyruvate + UDP(3-) → pyruvate + UTP(4-)  (cytosol)
   Genes: DOCAPOMN_02222

69. Nucleoside triphosphate pyrophosphorylase (utp), EC 3.6.1.8, 3.6.1.9
   H2O + UTP(4-) → hydron + diphosphate(3-) + uridine 5'-monophosphate(2-)  (cytosol)
   Genes: DOCAPOMN_01054 or DOCAPOMN_00574

70. Pyruvate Kinase (Anaerobic, dTTP forming)
   dTDP(3-) + hydron + phosphonatoenolpyruvate → dTTP(4-) + pyruvate  (cytosol)
   Genes: DOCAPOMN_02222

71. Nucleoside triphosphate pyrophosphorylase (dttp), EC 3.6.1.19, 3.6.1.9
   dTTP(4-) + H2O → dTMP(2-) + hydron + diphosphate(3-)  (cytosol)
   Genes: DOCAPOMN_01054 or DOCAPOMN_01579 or DOCAPOMN_00574

72. pyrimidine oxygenase
   hydron + NADH(2-) + dioxygen + uracil → NAD(1-) + ureidoperacrylic acid  (cytosol)
   Genes: DOCAPOMN_03424 and DOCAPOMN_03419

73. xanthine dehydrogenase, EC 1.17.1.4
   H2O + NAD(1-) + 7H-xanthine → hydron + NADH(2-) + 7H-purine-2,6,8-triol  (cytosol)
   Genes: DOCAPOMN_00948 and DOCAPOMN_00947 and DOCAPOMN_00946

74. dATP amine hydrolysis (spontaneous)
   dATP(4-) + H2O + hydron → dITP(4-) + ammonium  (cytosol)
   Genes: none (spontaneous)

75. Nucleoside triphosphate pyrophosphorylase (ditp), EC 3.6.1.-, 3.6.1.66
   dITP(4-) + H2O → 2'-deoxyinosine 5'-phosphate(2-) + hydron + diphosphate(3-)  (cytosol)
   Genes: DOCAPOMN_00857

76. 5'-nucleotidase (dIMP)
   2'-deoxyinosine 5'-phosphate(2-) + H2O → 2'-deoxyinosine + phosphate  (cytosol)
   Genes: DOCAPOMN_01096 or DOCAPOMN_01542 or DOCAPOMN_00441 or DOCAPOMN_04346

77. ATP amine hydrolysis (spontaneous), EC 3.5.4.17, 3.5.4.18
   ATP(4-) + H2O + hydron → ITP(4-) + ammonium  (cytosol)
   Genes: none (spontaneous)

78. nucleoside-triphosphatase (ITP), EC 3.6.1, 3.6.1.5
   H2O + ITP(4-) → hydron + IDP(3-) + phosphate  (cytosol)
   Genes: DOCAPOMN_04897 or DOCAPOMN_04678

79. GTP amine hydrolysis (spontaneous)
   GTP(4-) + H2O + hydron → ammonium + XTP(4-)  (cytosol)
   Genes: none (spontaneous)

80. nucleoside-triphosphatase (XTP), EC 3.6.1
   H2O + XTP(4-) → hydron + phosphate + XDP(3-)  (cytosol)
   Genes: DOCAPOMN_04678

81. carbamate deaminase, EC 3.5.1.110, 4.2.1.104
   carbamate + 2 hydron → CO2 + ammonium  (cytosol)
   Genes: none (spontaneous)

82. nucleoside-triphosphatase (dITP)
   dITP(4-) + H2O → 2'-deoxyinosine 5'-diphosphate(3-) + hydron + phosphate  (cytosol)
   Genes: DOCAPOMN_04678

83. peroxyaminoacrylate reductase
   NADH(2-) + (Z)-3-aminoperacrylic acid → (Z)-3-aminoacrylate + H2O + NAD(1-)  (cytosol)
   Genes: DOCAPOMN_03421

84. peroxyureidoacrylate hydrolase, EC 3.5.1.110
   H2O + ureidoperacrylic acid → carbamate + hydron + (Z)-3-aminoperacrylic acid  (cytosol)
   Genes: DOCAPOMN_03420

85. nucleoside-triphosphatase (CTP), EC 3.6.1.15, 3.6.1.5
   CTP(4-) + H2O → CDP(3-) + hydron + phosphate  (cytosol)
   Genes: DOCAPOMN_04897

86. nucleoside-diphosphatase (CDP), EC 3.6.1.5, 3.6.1.6
   CDP(3-) + H2O → cytidine 5'-monophosphate(2-) + hydron + phosphate  (cytosol)
   Genes: DOCAPOMN_00183

87. nucleoside-triphosphatase (GTP), EC 3.6.1.15, 3.6.1.5, 3.6.5.1
   GTP(4-) + H2O → GDP(3-) + hydron + phosphate  (cytosol)
   Genes: DOCAPOMN_04897 or DOCAPOMN_04722 or DOCAPOMN_01112 or DOCAPOMN_00899 or DOCAPOMN_01654 or DOCAPOMN_00209 or DOCAPOMN_04885

88. diguanylate cyclase
   2 GTP(4-) → c-di-GMP(2-) + 2 diphosphate(3-)  (cytosol)
   Genes: DOCAPOMN_02813 or DOCAPOMN_02286 or DOCAPOMN_02652 or DOCAPOMN_03404 or DOCAPOMN_02700 or (DOCAPOMN_01832 and DOCAPOMN_01833 and DOCAPOMN_04154 and DOCAPOMN_02096)

89. purine-nucleoside phosphorylase (Xanthosine), EC 2.4.2.-, 2.4.2.1
   phosphate + xanthosine ⇌ alpha-D-ribose 1-phosphate(2-) + 7H-xanthine  (cytosol)
   Genes: GAP

90. xanthine phosphoribosyltransferase, EC 2.4.2.22, 2.4.2.8
   5-O-phosphonato-alpha-D-ribofuranosyl diphosphate(5-) + 7H-xanthine → diphosphate(3-) + 5'-xanthylate(2-)  (cytosol)
   Genes: DOCAPOMN_04356

91. 5'-nucleotidase (XMP), EC 3.1.3.5
   H2O + 5'-xanthylate(2-) → phosphate + xanthosine  (cytosol)
   Genes: DOCAPOMN_01096

92. Xanthosine hydrolase, EC 3.2.2.1
   H2O + xanthosine → D-ribofuranose + 7H-xanthine  (cytosol)
   Genes: DOCAPOMN_04641

93. Inosine hydrolase, EC 3.2.2.1, 3.2.2.2, 3.2.2.8
   H2O + inosine → hypoxanthine + D-ribofuranose  (cytosol)
   Genes: DOCAPOMN_04641

94. Nucleoside triphosphate pyrophosphorylase (dctp), EC 3.6.1.12, 3.6.1.65, 3.6.1.9
   dCTP(4-) + H2O → 2'-deoxycytosine 5'-monophosphate(2-) + hydron + diphosphate(3-)  (cytosol)
   Genes: DOCAPOMN_01579 or DOCAPOMN_01054 or DOCAPOMN_02324

95. 5'-nucleotidase (dCMP), EC 3.1.3.5, 3.1.3.89
   2'-deoxycytosine 5'-monophosphate(2-) + H2O → 2'-deoxycytidine + phosphate  (cytosol)
   Genes: DOCAPOMN_01096 or DOCAPOMN_01542 or DOCAPOMN_04346

96. nucleoside-diphosphatase (UDP), EC 3.1.3.2, 3.6.1.5, 3.6.1.6
   H2O + UDP(3-) → hydron + phosphate + uridine 5'-monophosphate(2-)  (cytosol)
   Genes: DOCAPOMN_00183

97. Nucleoside triphosphate pyrophosphorylase (datp), EC 3.6.1.19, 3.6.1.9
   dATP(4-) + H2O → 2'-deoxyadenosine 5'-monophosphate(2-) + hydron + diphosphate(3-)  (cytosol)
   Genes: DOCAPOMN_02211 or DOCAPOMN_01054

98. 5'-nucleotidase (dAMP), EC 3.1.3.5, 3.1.3.89
   2'-deoxyadenosine 5'-monophosphate(2-) + H2O → 2'-deoxyadenosine + phosphate  (cytosol)
   Genes: DOCAPOMN_01096 or DOCAPOMN_01542 or DOCAPOMN_04346

99. Nucleoside triphosphate pyrophosphorylase (dgtp), EC 3.6.1.-, 3.6.1.19, 3.6.1.9
   dGTP(4-) + H2O → 2'-deoxyguanosine 5'-monophosphate(2-) + hydron + diphosphate(3-)  (cytosol)
   Genes: DOCAPOMN_04571 or DOCAPOMN_01054

100. 5'-nucleotidase (dGMP), EC 3.1.3.5, 3.1.3.89
   2'-deoxyguanosine 5'-monophosphate(2-) + H2O → 2'-deoxyguanosine + phosphate  (cytosol)
   Genes: DOCAPOMN_01096 or DOCAPOMN_01542 or DOCAPOMN_00441 or DOCAPOMN_04346

101. Nucleoside triphosphate tripolyhydrolase, EC 3.1.5.1
   dGTP(4-) + H2O → 2'-deoxyguanosine + triphosphate(4-)  (cytosol)
   Genes: DOCAPOMN_04458

102. Nucleoside triphosphate pyrophosphorylase (atp), EC 3.6.1.8, 3.6.1.9
   ATP(4-) + H2O → adenosine 5'-monophosphate(2-) + hydron + diphosphate(3-)  (cytosol)
   Genes: DOCAPOMN_01054 or DOCAPOMN_03589

103. adenylate cyclase, EC 4.6.1.1
   ATP(4-) → 3',5'-cyclic AMP(1-) + diphosphate(3-)  (cytosol)
   Genes: DOCAPOMN_05293

104. 3',5'-cyclic-nucleotide phosphodiesterase, EC 3.1.4.17, 3.1.4.53
   3',5'-cyclic AMP(1-) + H2O → adenosine 5'-monophosphate(2-) + hydron  (cytosol)
   Genes: DOCAPOMN_02701 or DOCAPOMN_00779

105. Gp4G hydrolase
   P(1),P(4)-bis(5'-guanosyl) tetraphosphate(4-) + H2O → 2 GDP(3-) + 2 hydron  (cytosol)
   Genes: DOCAPOMN_04619

106. nucleoside-triphosphatase (GTP) (periplasm), EC 3.6.1.15, 3.6.1.5, 3.6.5.1
   GTP(4-) + H2O → GDP(3-) + hydron + phosphate  (periplasm)
   Genes: DOCAPOMN_03449

107. 5'-nucleotidase (dGMP), EC 3.1.3.5, 3.1.3.89
   2'-deoxyguanosine 5'-monophosphate(2-) + H2O → 2'-deoxyguanosine + phosphate  (periplasm)
   Genes: DOCAPOMN_05007 or DOCAPOMN_04055

108. 2',3'-cyclic-nucleotide phosphodiesterase (UMP) (periplasm), EC 3.1.4.16
   2',3'-cyclic UMP(1-) + H2O → 3'-UMP(2-) + hydron  (periplasm)
   Genes: DOCAPOMN_04844

109. 3'-nucleotidase (UMP) (periplasm), EC 3.1.3.6
   3'-UMP(2-) + H2O → phosphate + uridine  (periplasm)
   Genes: DOCAPOMN_04844 or DOCAPOMN_04156

110. 2',3'-cyclic-nucleotide phosphodiesterase (CMP) (periplasm), EC 3.1.4.16
   2',3'-cyclic CMP(1-) + H2O → 3'-CMP(2-) + hydron  (periplasm)
   Genes: DOCAPOMN_04844

111. 3'-nucleotidase (CMP) (periplasm), EC 3.1.3.6
   3'-CMP(2-) + H2O → cytidine + phosphate  (periplasm)
   Genes: DOCAPOMN_04844 or DOCAPOMN_04156 or DOCAPOMN_04156

112. 2',3'-cyclic-nucleotide phosphodiesterase (GMP) (periplasm), EC 3.1.4.16
   2',3'-cyclic GMP(1-) + H2O → guanosine 3'-monophosphate(2-) + hydron  (periplasm)
   Genes: DOCAPOMN_04844

113. 3'-nucleotidase (GMP) (periplasm), EC 3.1.3.6
   guanosine 3'-monophosphate(2-) + H2O → guanosine + phosphate  (periplasm)
   Genes: DOCAPOMN_04844 or DOCAPOMN_04156

114. 5'-nucleotidase (XMP), EC 3.1.3.5
   H2O + 5'-xanthylate(2-) → phosphate + xanthosine  (periplasm)
   Genes: DOCAPOMN_05007 or DOCAPOMN_04055

115. 5'-nucleotidase (dUMP), EC 3.1.3.5, 3.1.3.89
   dUMP(2-) + H2O → 2'-deoxyuridine + phosphate  (periplasm)
   Genes: DOCAPOMN_04055 or DOCAPOMN_05007

116. 5'-nucleotidase (UMP), EC 3.1.3.5
   H2O + uridine 5'-monophosphate(2-) → phosphate + uridine  (periplasm)
   Genes: DOCAPOMN_05007 or DOCAPOMN_04055 or DOCAPOMN_04156

117. 5'-nucleotidase (dCMP), EC 3.1.3.5, 3.1.3.89
   2'-deoxycytosine 5'-monophosphate(2-) + H2O → 2'-deoxycytidine + phosphate  (periplasm)
   Genes: DOCAPOMN_04055 or DOCAPOMN_05007

118. 5'-nucleotidase (CMP), EC 3.1.3.5, 3.1.3.91
   cytidine 5'-monophosphate(2-) + H2O → cytidine + phosphate  (periplasm)
   Genes: DOCAPOMN_04055 or DOCAPOMN_05007 or DOCAPOMN_04156

119. 5'-nucleotidase (dTMP), EC 3.1.3.35, 3.1.3.5, 3.1.3.89
   dTMP(2-) + H2O → phosphate + thymidine  (periplasm)
   Genes: DOCAPOMN_05007 or DOCAPOMN_04055

120. 5'-nucleotidase (dAMP), EC 3.1.3.5, 3.1.3.89
   2'-deoxyadenosine 5'-monophosphate(2-) + H2O → 2'-deoxyadenosine + phosphate  (periplasm)
   Genes: DOCAPOMN_04055 or DOCAPOMN_05007

121. 5'-nucleotidase (AMP), EC 3.1.3.5
   adenosine 5'-monophosphate(2-) + H2O → adenosine + phosphate  (periplasm)
   Genes: DOCAPOMN_04055 or DOCAPOMN_05007 or DOCAPOMN_04156

122. 5'-nucleotidase (GMP), EC 3.1.3.5
   guanosine 5'-monophosphate(2-) + H2O → guanosine + phosphate  (periplasm)
   Genes: DOCAPOMN_04055 or DOCAPOMN_05007 or DOCAPOMN_04156

123. 5'-nucleotidase (dIMP) (periplasm)
   2'-deoxyinosine 5'-phosphate(2-) + H2O → 2'-deoxyinosine + phosphate  (periplasm)
   Genes: DOCAPOMN_04055 or DOCAPOMN_05007

124. 2',3'-cyclic-nucleotide phosphodiesterase (AMP) (periplasm), EC 3.1.4.16
   2',3'-cyclic AMP(1-) + H2O → 3'-AMP(2-) + hydron  (periplasm)
   Genes: DOCAPOMN_04844

125. 3'-nucleotidase (AMP) (periplasm), EC 3.1.3.6
   3'-AMP(2-) + H2O → adenosine + phosphate  (periplasm)
   Genes: DOCAPOMN_04844 or DOCAPOMN_04156

126. 5'-nucleotidase (IMP), EC 3.1.3.5, 3.1.3.99
   H2O + IMP(2-) → inosine + phosphate  (periplasm)
   Genes: DOCAPOMN_04055 or DOCAPOMN_05007

127. 3',5'-cyclic-nucleotide phosphodiesterase, EC 3.1.4.17, 3.1.4.35
   3',5'-cyclic GMP(1-) + H2O → guanosine 5'-monophosphate(2-) + hydron  (cytosol)
   Genes: DOCAPOMN_02701

128. linear diguanylate phosphodiesterase
   pGpG(3-) + H2O → 2 guanosine 5'-monophosphate(2-) + hydron  (cytosol)
   Genes: DOCAPOMN_02877

Subsystem: Nucleotide Salvage Pathway